Propanoate metabolism in Enterococcus faecalis TX0109
Subsystem of AGORA2 Enterococcus faecalis TX0109, a genome-scale metabolic model of Enterococcus faecalis TX0109, version 2.01. It holds 9 reactions and 15 genes.

reaction | equation | compartment | EC | gene rule | PMID
2-Hydroxybutyrate:NAD+ Oxidoreductase | 2-Hydroxybutyrate + Nicotinamide adenine dinucleotide ⇌ 2-Oxobutanoate + proton + Nicotinamide adenine dinucleotide - reduced | cytosol | 1.1.1.27 | WP_002356251.1 or HMPREF9505_RS18050 or WP_002358635.1 or HMPREF9505_RS05830 | -
2-Oxobutanoate formate lyase | 2-Oxobutanoate + Coenzyme A → Formate + Propanoyl-CoA | cytosol | 2.3.1.54 | HMPREF9505_RS15655 | -
Phosphate acetyltransferase | hydrogenphosphate + Propanoyl-CoA → Coenzyme A + Propanoyl phosphate | cytosol | 2.3.1.8 | HMPREF9505_RS04935 or WP_002355836.1 | -
Propionate kinase | ADP + Propanoyl phosphate ⇌ ATP + Propionate | cytosol | 2.7.2.1 | WP_002398460.1 or HMPREF9505_RS09735 | -
S 2 Methyl 3 oxopropanoyl CoA pyruvate carboxyltransferase | (S)-methylmalonyl-CoA(5-) + Pyruvate ⇌ Oxaloacetate + Propanoyl-CoA | cytosol | - | WP_002357411.1 or HMPREF9505_RS16155 | -
Malonyl CoA pyruvate carboxytransferase | Malonyl-CoA + Pyruvate ⇌ Acetyl-CoA + Oxaloacetate | cytosol | - | HMPREF9505_RS16155 or WP_002357411.1 | -
Acetoacetyl Coenzyme A:Acetate Coa-Transferase | Acetoacetate + ATP + Coenzyme A → Acetoacetyl-CoA + AMP + Diphosphate | cytosol | 6.2.1.16 | HMPREF9505_RS14060 and unknown gene | -
ATP:branched-chain-fatty-acid 1-phosphotransferase | ATP + proton + Isobutyrate, 2-Methylpropanoate ⇌ 2-Methylpropanoyl phosphate + ADP | cytosol | - | WP_002391510.1 | -
3-Oxopropanoate:NADP+ oxidoreductase (decarboxylating, CoA-acetylating) | Coenzyme A + 3-oxopropanoate + Nicotinamide adenine dinucleotide phosphate ⇌ proton + Malonyl-CoA + Nicotinamide adenine dinucleotide phosphate - reduced | cytosol | - | WP_002397810.1 or HMPREF9505_RS12600 | -